A KEGG organism pathway
Organism: Virgibacillus necropolis (Prokaryotes > Bacteria > Bacilli > Virgibacillus) (part 1 of 2)
The steps and any description are KEGG's general ones. This genome's genes are matched to them by orthology.

[Reaction sequence 1]
(1) GTP => 2,5-Diamino-6-(5-phospho-D-ribosylamino)pyrimidin-4(3H)-one. GTP + 4 H2O <=> Formate + 2,5-Diamino-6-(5-phospho-D-ribosylamino)pyrimidin-4(3H)-one + 2 Orthophosphate (R00425, EC 3.5.4.25). Catalysed by 3,4-dihydroxy 2-butanone 4-phosphate synthase / GTP cyclohydrolase II: CFK40_18895.
(2) 2,5-Diamino-6-(5-phospho-D-ribosylamino)pyrimidin-4(3H)-one => 5-Amino-6-(5'-phosphoribosylamino)uracil. 2,5-Diamino-6-(5-phospho-D-ribosylamino)pyrimidin-4(3H)-one + H2O <=> 5-Amino-6-(5'-phosphoribosylamino)uracil + Ammonia (R03459, EC 3.5.4.26). Catalysed by diaminohydroxyphosphoribosylaminopyrimidine deaminase / 5-amino-6-(5-phosphoribosylamino)uracil reductase: ribD (CFK40_18905).
(3) 5-Amino-6-(5'-phosphoribosylamino)uracil => 5-Amino-6-(5'-phospho-D-ribitylamino)uracil. 5-Amino-6-(5'-phospho-D-ribitylamino)uracil + NADP+ <=> 5-Amino-6-(5'-phosphoribosylamino)uracil + NADPH + H+ (R03458, EC 1.1.1.193). Catalysed by diaminohydroxyphosphoribosylaminopyrimidine deaminase / 5-amino-6-(5-phosphoribosylamino)uracil reductase: ribD.
(4) 5-Amino-6-(5'-phospho-D-ribitylamino)uracil => 5-Amino-6-(1-D-ribitylamino)uracil. 5-Amino-6-(5'-phospho-D-ribitylamino)uracil + H2O <=> 5-Amino-6-(1-D-ribitylamino)uracil + Orthophosphate (R07280, EC 3.1.3.104). Catalysed by 5-amino-6-(5-phospho-D-ribitylamino)uracil phosphatase: CFK40_06575, CFK40_16700.
(5) New starting compound: D-Ribulose 5-phosphate => L-3,4-Dihydroxybutan-2-one 4-phosphate. D-Ribulose 5-phosphate <=> L-3,4-Dihydroxybutan-2-one 4-phosphate + Formate (R07281, EC 4.1.99.12). Catalysed by 3,4-dihydroxy 2-butanone 4-phosphate synthase / GTP cyclohydrolase II: CFK40_18895.
(6) 5-Amino-6-(1-D-ribitylamino)uracil + L-3,4-Dihydroxybutan-2-one 4-phosphate => 6,7-Dimethyl-8-(D-ribityl)lumazine. 5-Amino-6-(1-D-ribitylamino)uracil + L-3,4-Dihydroxybutan-2-one 4-phosphate <=> 6,7-Dimethyl-8-(D-ribityl)lumazine + 2 H2O + Orthophosphate (R04457, EC 2.5.1.78). Catalysed by 6,7-dimethyl-8-ribityllumazine synthase: CFK40_18890.
(7) 6,7-Dimethyl-8-(D-ribityl)lumazine => Riboflavin. 2 6,7-Dimethyl-8-(D-ribityl)lumazine <=> Riboflavin + 5-Amino-6-(1-D-ribitylamino)uracil (R00066, EC 2.5.1.9). Catalysed by riboflavin synthase: CFK40_18900.
(8) Riboflavin => FMN. ATP + Riboflavin <=> ADP + FMN (R00549, EC 2.7.1.26). Catalysed by riboflavin kinase / FMN adenylyltransferase: ribF (CFK40_12055).
(9) FMN => FAD. ATP + FMN <=> Diphosphate + FAD (R00161, EC 2.7.7.2). Catalysed by riboflavin kinase / FMN adenylyltransferase: ribF.

[Reaction sequence 2]
(1) Chorismate <=> Isochorismate (R01717, EC 5.4.4.2). Catalysed by menaquinone-specific isochorismate synthase: CFK40_07720.
(2) Isochorismate => 2-Succinyl-5-enolpyruvyl-6-hydroxy-3-cyclohexene-1-carboxylate. Isochorismate + 2-Oxoglutarate <=> 2-Succinyl-5-enolpyruvyl-6-hydroxy-3-cyclohexene-1-carboxylate + CO2 (R08165, EC 2.2.1.9). Catalysed by 2-succinyl-5-enolpyruvyl-6-hydroxy-3-cyclohexene-1-carboxylate synthase: CFK40_07725.
(3) 2-Succinyl-5-enolpyruvyl-6-hydroxy-3-cyclohexene-1-carboxylate => (1R,6R)-6-Hydroxy-2-succinylcyclohexa-2,4-diene-1-carboxylate. 2-Succinyl-5-enolpyruvyl-6-hydroxy-3-cyclohexene-1-carboxylate <=> (1R,6R)-6-Hydroxy-2-succinylcyclohexa-2,4-diene-1-carboxylate + Pyruvate (R08166, EC 4.2.99.20). Catalysed by 2-succinyl-6-hydroxy-2,4-cyclohexadiene-1-carboxylate synthase: menH (CFK40_07730).
(4) (1R,6R)-6-Hydroxy-2-succinylcyclohexa-2,4-diene-1-carboxylate => 2-Succinylbenzoate. 2-Succinylbenzoate + H2O <=> (1R,6R)-6-Hydroxy-2-succinylcyclohexa-2,4-diene-1-carboxylate (R04031, EC 4.2.1.113). Catalysed by o-succinylbenzoate synthase: menC (CFK40_10250).
(5) 2-Succinylbenzoate => 2-Succinylbenzoyl-CoA. ATP + 2-Succinylbenzoate + CoA <=> AMP + Diphosphate + 2-Succinylbenzoyl-CoA (R04030, EC 6.2.1.26). Catalysed by o-succinylbenzoate---CoA ligase: menE (CFK40_07740).
(6) 2-Succinylbenzoyl-CoA => 1,4-Dihydroxy-2-naphthoyl-CoA. 2-Succinylbenzoyl-CoA <=> 1,4-Dihydroxy-2-naphthoyl-CoA + H2O (R07263, EC 4.1.3.36). Catalysed by naphthoate synthase: CFK40_07735.
(7) 1,4-Dihydroxy-2-naphthoyl-CoA => 1,4-Dihydroxy-2-naphthoate. 1,4-Dihydroxy-2-naphthoyl-CoA + H2O <=> 1,4-Dihydroxy-2-naphthoate + CoA (R07262, EC 3.1.2.28). Catalysed by 1,4-dihydroxy-2-naphthoyl-CoA hydrolase: CFK40_07710.
(8) 1,4-Dihydroxy-2-naphthoate + all-trans-Polyprenyl diphosphate => Demethylmenaquinol. all-trans-Polyprenyl diphosphate + 1,4-Dihydroxy-2-naphthoate <=> Demethylmenaquinol + Diphosphate + CO2 (R10757, EC 2.5.1.74). Catalysed by 1,4-dihydroxy-2-naphthoate polyprenyltransferase: CFK40_07715.
(9) Demethylmenaquinol => Menaquinol. Demethylmenaquinol + S-Adenosyl-L-methionine <=> Menaquinol + S-Adenosyl-L-homocysteine (R09736, EC 2.1.1.163). Catalysed by demethylmenaquinone methyltransferase / 2-methoxy-6-polyprenyl-1,4-benzoquinol methylase: CFK40_11050.

[Reaction sequence 3]
(1) L-Glutamyl-tRNA(Glu) => (S)-4-Amino-5-oxopentanoate. L-Glutamyl-tRNA(Glu) + NADPH + H+ <=> (S)-4-Amino-5-oxopentanoate + tRNA(Glu) + NADP+ (R04109, EC 1.2.1.70). Catalysed by glutamyl-tRNA reductase: CFK40_08715.
(2) (S)-4-Amino-5-oxopentanoate => 5-Aminolevulinate. 5-Aminolevulinate <=> (S)-4-Amino-5-oxopentanoate (R02272, EC 5.4.3.8). Catalysed by glutamate-1-semialdehyde 2,1-aminomutase: hemL (CFK40_08740), CFK40_18585.
(3) 5-Aminolevulinate => Porphobilinogen. 2 5-Aminolevulinate <=> Porphobilinogen + 2 H2O (R00036, EC 4.2.1.24). Catalysed by porphobilinogen synthase: CFK40_08735.
(4) Porphobilinogen => Hydroxymethylbilane. 4 Porphobilinogen + H2O <=> Hydroxymethylbilane + 4 Ammonia (R00084, EC 2.5.1.61). Catalysed by hydroxymethylbilane synthase: CFK40_08725.
(5) Hydroxymethylbilane => Uroporphyrinogen III. Hydroxymethylbilane <=> Uroporphyrinogen III + H2O (R03165, EC 4.2.1.75). Catalysed by uroporphyrinogen-III synthase: CFK40_08730, CFK40_18085.
(6) Uroporphyrinogen III => Coproporphyrinogen III. Uroporphyrinogen III <=> Coproporphyrinogen III + 4 CO2 (R03197, EC 4.1.1.37). Catalysed by uroporphyrinogen decarboxylase: CFK40_04885, CFK40_16870.
(7) Coproporphyrinogen III => Coproporphyrin III. Coproporphyrinogen III + 3 Oxygen <=> Coproporphyrin III + 3 Hydrogen peroxide (R04178, EC 1.3.3.15). Catalysed by protoporphyrinogen/coproporphyrinogen III oxidase: CFK40_16860.
(8) Coproporphyrin III => Fe-coproporphyrin III. Fe-coproporphyrin III + 2 H+ <=> Coproporphyrin III + Fe2+ (R11329, EC 4.99.1.9). Catalysed by protoporphyrin/coproporphyrin ferrochelatase: hemH (CFK40_16865).
(9) Fe-coproporphyrin III => Heme. Fe-coproporphyrin III + 2 Hydrogen peroxide <=> Heme + 2 CO2 + 4 H2O (R11522, EC 1.3.98.5). Catalysed by hydrogen peroxide-dependent heme synthase: CFK40_02905.

[Reaction sequence 4]
(1) L-Glutamyl-tRNA(Glu) => (S)-4-Amino-5-oxopentanoate. Reaction R04109 (CFK40_08715), as in step 1 of reaction sequence 3.
(2) (S)-4-Amino-5-oxopentanoate => 5-Aminolevulinate. Reaction R02272 (hemL, CFK40_18585), as in step 2 of reaction sequence 3.
(3) 5-Aminolevulinate => Porphobilinogen. Reaction R00036 (CFK40_08735), as in step 3 of reaction sequence 3.
(4) Porphobilinogen => Hydroxymethylbilane. Reaction R00084 (CFK40_08725), as in step 4 of reaction sequence 3.
(5) Hydroxymethylbilane => Uroporphyrinogen III. Reaction R03165 (CFK40_08730, CFK40_18085), as in step 5 of reaction sequence 3.
(6) Uroporphyrinogen III => Precorrin 2. 2 S-Adenosyl-L-methionine + Uroporphyrinogen III <=> 2 S-Adenosyl-L-homocysteine + Precorrin 2 (R03194, EC 2.1.1.107). Catalysed by uroporphyrin-III C-methyltransferase: cobA (CFK40_18100).
(7) Precorrin 2 => Sirohydrochlorin. Precorrin 2 + NAD+ <=> Sirohydrochlorin + NADH + H+ (R03947, EC 1.3.1.76). Catalysed by precorrin-2 dehydrogenase: CFK40_18090.
(8) Sirohydrochlorin => Siroheme. Siroheme + 2 H+ <=> Fe2+ + Sirohydrochlorin (R02864, EC 4.99.1.4). Catalysed by sirohydrochlorin ferrochelatase: CFK40_18095.

[Reaction sequence 5 (genes listed for only part of it)]
(1) GTP => Formamidopyrimidine nucleoside triphosphate. GTP + H2O <=> Formamidopyrimidine nucleoside triphosphate (R00428, EC 3.5.4.16). Catalysed by GTP cyclohydrolase IB: CFK40_11600.
(2) Formamidopyrimidine nucleoside triphosphate => 2,5-Diaminopyrimidine nucleoside triphosphate. Formamidopyrimidine nucleoside triphosphate + H2O <=> 2,5-Diaminopyrimidine nucleoside triphosphate + Formate (R05046, EC 3.5.4.16). Catalysed by GTP cyclohydrolase IB: CFK40_11600.
(3) 2,5-Diaminopyrimidine nucleoside triphosphate <=> 2,5-Diamino-6-(5'-triphosphoryl-3',4'-trihydroxy-2'-oxopentyl)-amino-4-oxopyrimidine (R05048, EC 3.5.4.16). Catalysed by GTP cyclohydrolase IB: CFK40_11600.
(4) 2,5-Diamino-6-(5'-triphosphoryl-3',4'-trihydroxy-2'-oxopentyl)-amino-4-oxopyrimidine => 7,8-Dihydroneopterin 3'-triphosphate. 7,8-Dihydroneopterin 3'-triphosphate + H2O <=> 2,5-Diamino-6-(5'-triphosphoryl-3',4'-trihydroxy-2'-oxopentyl)-amino-4-oxopyrimidine (R04639, EC 3.5.4.16). Catalysed by GTP cyclohydrolase IB: CFK40_11600.
(5) 7,8-Dihydroneopterin 3'-triphosphate => Dihydroneopterin phosphate. Reaction R04638. No gene is listed for this step.
(6) Dihydroneopterin phosphate => 7,8-Dihydroneopterin. Reaction R04621. No gene is listed for this step.
Alternative to steps 5-6: 7,8-Dihydroneopterin 3'-triphosphate => 7,8-Dihydroneopterin. 7,8-Dihydroneopterin 3'-triphosphate + 3 H2O <=> 7,8-Dihydroneopterin + 3 Orthophosphate (R04620, EC 3.1.3.1). Catalysed by alkaline phosphatase: CFK40_19120; alkaline phosphatase D: CFK40_10435.
(7) 7,8-Dihydroneopterin => 6-(Hydroxymethyl)-7,8-dihydropterin. 7,8-Dihydroneopterin <=> Glycolaldehyde + 6-(Hydroxymethyl)-7,8-dihydropterin (R03504, EC 4.1.2.25). Catalysed by 7,8-dihydroneopterin aldolase/epimerase/oxygenase: folB (CFK40_01210).
(8) 6-(Hydroxymethyl)-7,8-dihydropterin => 6-Hydroxymethyl-7,8-dihydropterin diphosphate. ATP + 6-(Hydroxymethyl)-7,8-dihydropterin <=> AMP + 6-Hydroxymethyl-7,8-dihydropterin diphosphate (R03503, EC 2.7.6.3). Catalysed by 2-amino-4-hydroxy-6-hydroxymethyldihydropteridine diphosphokinase: folK (CFK40_01205).
(9) From the product of step 7: 6-(Hydroxymethyl)-7,8-dihydropterin => Dihydropteroate. 6-(Hydroxymethyl)-7,8-dihydropterin + 4-Aminobenzoate <=> Dihydropteroate + H2O (R03066, EC 2.5.1.15). Catalysed by dihydropteroate synthase: folP (CFK40_01215).
(10) From the product of step 8: 6-Hydroxymethyl-7,8-dihydropterin diphosphate => Dihydropteroate. 6-Hydroxymethyl-7,8-dihydropterin diphosphate + 4-Aminobenzoate <=> Diphosphate + Dihydropteroate (R03067, EC 2.5.1.15). Catalysed by dihydropteroate synthase: folP.
(11) Dihydropteroate => Dihydrofolate. ATP + Dihydropteroate + L-Glutamate <=> ADP + Orthophosphate + Dihydrofolate (R02237, EC 6.3.2.12, 6.3.2.17). Catalysed by dihydrofolate synthase / folylpolyglutamate synthase: CFK40_08775.
(12) Dihydrofolate <=> Tetrahydrofolate. Tetrahydrofolate + NAD+ <=> Dihydrofolate + NADH + H+ (R00936, EC 1.5.1.3). Catalysed by dihydrofolate reductase: CFK40_11315. Alternatively: Tetrahydrofolate + NADP+ <=> Dihydrofolate + NADPH + H+ (R00939, EC 1.5.1.3). Catalysed by dihydrofolate reductase: CFK40_11315.

[Reaction sequence 6]
(1) UMP <=> UDP. ATP + UMP <=> ADP + UDP (R00158, EC 2.7.4.22). Catalysed by uridylate kinase: CFK40_12125.
(2) UDP <=> UTP. ATP + UDP <=> ADP + UTP (R00156, EC 2.7.4.6). Catalysed by nucleoside-diphosphate kinase: CFK40_11060.
(3) UTP => CTP. ATP + UTP + Ammonia <=> ADP + Orthophosphate + CTP (R00571, EC 6.3.4.2). Catalysed by CTP synthase: CFK40_03010. Alternatively: ATP + UTP + L-Glutamine + H2O <=> ADP + Orthophosphate + CTP + L-Glutamate (R00573, EC 6.3.4.2). Catalysed by CTP synthase: CFK40_03010.
(4) CTP <=> CDP. ATP + CDP <=> ADP + CTP (R00570, EC 2.7.4.6). Catalysed by nucleoside-diphosphate kinase: CFK40_11060.

[Reaction sequence 7]
(1) L-Aspartate => Iminoaspartate. L-Aspartate + Oxygen <=> Iminoaspartate + Hydrogen peroxide (R00481, EC 1.4.3.16). Catalysed by L-aspartate oxidase: CFK40_06060.
(2) Iminoaspartate => Quinolinate. Quinolinate + 2 H2O + Orthophosphate <=> Iminoaspartate + Glycerone phosphate (R04292, EC 2.5.1.72). Catalysed by quinolinate synthase: CFK40_06070.
(3) Quinolinate => Nicotinate D-ribonucleotide. Nicotinate D-ribonucleotide + Diphosphate + CO2 <=> Quinolinate + 5-Phospho-alpha-D-ribose 1-diphosphate (R03348, EC 2.4.2.19). Catalysed by nicotinate-nucleotide pyrophosphorylase (carboxylating): CFK40_06065.
(4) Nicotinate D-ribonucleotide => Deamino-NAD+. ATP + Nicotinate D-ribonucleotide <=> Diphosphate + Deamino-NAD+ (R03005, EC 2.7.7.18). Catalysed by nicotinate-nucleotide adenylyltransferase: nadD (CFK40_08620), CFK40_09130.
(5) Deamino-NAD+ => NAD+. ATP + Deamino-NAD+ + Ammonia <=> AMP + Diphosphate + NAD+ (R00189, EC 6.3.1.5). Catalysed by NAD+ synthase: nadE (CFK40_08860).

[Reaction sequence 8]
(1) L-Valine <=> 3-Methyl-2-oxobutanoic acid. L-Valine + 2-Oxoglutarate <=> 3-Methyl-2-oxobutanoic acid + L-Glutamate (R01214, EC 2.6.1.42). Catalysed by branched-chain amino acid aminotransferase: CFK40_13935.
(2) 3-Methyl-2-oxobutanoic acid => 2-Dehydropantoate. 5,10-Methylenetetrahydrofolate + 3-Methyl-2-oxobutanoic acid + H2O <=> Tetrahydrofolate + 2-Dehydropantoate (R01226, EC 2.1.2.11). Catalysed by 3-methyl-2-oxobutanoate hydroxymethyltransferase: panB (CFK40_11155).
(3) 2-Dehydropantoate => (R)-Pantoate. (R)-Pantoate + NADP+ <=> 2-Dehydropantoate + NADPH + H+ (R02472, EC 1.1.1.169). Catalysed by 2-dehydropantoate 2-reductase: CFK40_12985, CFK40_20270.
(4) New starting compound: L-Aspartate => beta-Alanine. L-Aspartate <=> beta-Alanine + CO2 (R00489, EC 4.1.1.11). Catalysed by aspartate 1-decarboxylase: CFK40_05580, CFK40_11165.
(5) (R)-Pantoate + beta-Alanine => Pantothenate. ATP + (R)-Pantoate + beta-Alanine <=> AMP + Diphosphate + Pantothenate (R02473, EC 6.3.2.1). Catalysed by pantoate--beta-alanine ligase: CFK40_11160.

[Reaction sequence 9]
(1) Pantothenate => D-4'-Phosphopantothenate. ATP + Pantothenate <=> ADP + D-4'-Phosphopantothenate (R03018, EC 2.7.1.33). Catalysed by type III pantothenate kinase: CFK40_01235.
(2) D-4'-Phosphopantothenate => (R)-4'-Phosphopantothenoyl-L-cysteine. CTP + D-4'-Phosphopantothenate + L-Cysteine <=> CMP + Diphosphate + (R)-4'-Phosphopantothenoyl-L-cysteine (R04231, EC 6.3.2.5). Catalysed by phosphopantothenoylcysteine decarboxylase / phosphopantothenate---cysteine ligase: coaBC (CFK40_12760).
(3) (R)-4'-Phosphopantothenoyl-L-cysteine => Pantetheine 4'-phosphate. (R)-4'-Phosphopantothenoyl-L-cysteine <=> Pantetheine 4'-phosphate + CO2 (R03269, EC 4.1.1.36). Catalysed by phosphopantothenoylcysteine decarboxylase / phosphopantothenate---cysteine ligase: coaBC.
(4) Pantetheine 4'-phosphate => Dephospho-CoA. ATP + Pantetheine 4'-phosphate <=> Diphosphate + Dephospho-CoA (R03035, EC 2.7.7.3). Catalysed by pantetheine-phosphate adenylyltransferase: CFK40_13030.
(5) Dephospho-CoA => CoA. ATP + Dephospho-CoA <=> ADP + CoA (R00130, EC 2.7.1.24). Catalysed by dephospho-CoA kinase: CFK40_08380.

[Reaction sequence 10]
(1) GTP => (8S)-3',8-Cyclo-7,8-dihydroguanosine 5'-triphosphate. GTP + S-Adenosyl-L-methionine + Reduced acceptor <=> (8S)-3',8-Cyclo-7,8-dihydroguanosine 5'-triphosphate + 5'-Deoxyadenosine + L-Methionine + Acceptor (R09394, EC 4.1.99.22). Catalysed by GTP 3',8-cyclase: moaA (CFK40_05370).
(2) (8S)-3',8-Cyclo-7,8-dihydroguanosine 5'-triphosphate => Precursor Z. (8S)-3',8-Cyclo-7,8-dihydroguanosine 5'-triphosphate + H2O <=> Precursor Z + Diphosphate (R11372, EC 4.6.1.17). Catalysed by cyclic pyranopterin monophosphate synthase: moaC (CFK40_19645).
(3) Precursor Z => Molybdopterin. Precursor Z + 2 Thiocarboxy-[sulfur-carrier protein] <=> Molybdopterin + 2 Sulfur-carrier protein (R09395, EC 2.8.1.12). Catalysed by molybdopterin synthase catalytic subunit: CFK40_16680.
(4) Molybdopterin => Adenylated molybdopterin. ATP + Molybdopterin <=> Diphosphate + Adenylated molybdopterin (R09726, EC 2.7.7.75). Catalysed by molybdopterin adenylyltransferase: CFK40_08160.
(5) Adenylated molybdopterin => Molybdoenzyme molybdenum cofactor. Adenylated molybdopterin + Molybdate <=> Molybdoenzyme molybdenum cofactor + AMP + H2O (R09735, EC 2.10.1.1). Catalysed by molybdopterin molybdotransferase: CFK40_13385.

[Reaction sequence 11]
(1) IMP => N6-(1,2-Dicarboxyethyl)-AMP. GTP + IMP + L-Aspartate <=> GDP + Orthophosphate + N6-(1,2-Dicarboxyethyl)-AMP (R01135, EC 6.3.4.4). Catalysed by adenylosuccinate synthase: CFK40_01790.
(2) N6-(1,2-Dicarboxyethyl)-AMP => AMP. N6-(1,2-Dicarboxyethyl)-AMP <=> Fumarate + AMP (R01083, EC 4.3.2.2). Catalysed by adenylosuccinate lyase: CFK40_19325.
(3) AMP => ADP. ATP + AMP <=> 2 ADP (R00127, EC 2.7.4.3). Catalysed by adenylate kinase: CFK40_00855.
(4) ADP => ATP. ATP + NDP <=> ADP + Nucleoside triphosphate (R00331, EC 2.7.4.6). Catalysed by nucleoside-diphosphate kinase: CFK40_11060.

[Reaction sequence 12]
(1) Tetrahydrofolate => 5,10-Methylenetetrahydrofolate. 5,10-Methylenetetrahydrofolate + Glycine + H2O <=> Tetrahydrofolate + L-Serine (R00945, EC 2.1.2.1). Catalysed by glycine hydroxymethyltransferase: CFK40_03120.
(2) 5,10-Methylenetetrahydrofolate <=> 5,10-Methenyltetrahydrofolate. 5,10-Methylenetetrahydrofolate + NADP+ <=> 5,10-Methenyltetrahydrofolate + NADPH (R01220, EC 1.5.1.5). Catalysed by methylenetetrahydrofolate dehydrogenase (NADP+) / methenyltetrahydrofolate cyclohydrolase: CFK40_09820.
(3) 5,10-Methenyltetrahydrofolate <=> 10-Formyltetrahydrofolate. 5,10-Methenyltetrahydrofolate + H2O <=> 10-Formyltetrahydrofolate + H+ (R01655, EC 3.5.4.9). Catalysed by methylenetetrahydrofolate dehydrogenase (NADP+) / methenyltetrahydrofolate cyclohydrolase: CFK40_09820.
(4) 10-Formyltetrahydrofolate => Tetrahydrofolate. Tetrahydrofolate + Formate + ATP <=> ADP + Orthophosphate + 10-Formyltetrahydrofolate (R00943, EC 6.3.4.3). Catalysed by formate--tetrahydrofolate ligase: CFK40_11300.

[Reaction sequence 13]
(1) Octanoyl-[acp] => [Glycine cleavage system H]-N6-octanoyl-L-lysine. Octanoyl-[acp] + Glycine cleavage system H <=> [Glycine cleavage system H]-N6-octanoyl-L-lysine + Acyl-carrier protein (R12428, EC 2.3.1.181). Catalysed by lipoyl(octanoyl) transferase: CFK40_20590.
(2) [Glycine cleavage system H]-N6-octanoyl-L-lysine => Dihydrolipoylprotein. [Glycine cleavage system H]-N6-octanoyl-L-lysine + [Fe-S] cluster scaffold protein carrying a [4Fe-4S]2+ cluster + 2 S-Adenosyl-L-methionine + 2 Reduced [2Fe-2S] ferredoxin + 8 H+ <=> Dihydrolipoylprotein + [Fe-S] cluster scaffold protein + 2 Hydrogen sulfide + 4 Fe2+ + 2 L-Methionine + 2 5'-Deoxyadenosine + 2 Oxidized [2Fe-2S] ferredoxin (R12424, EC 2.8.1.8). Catalysed by lipoyl synthase: lipA (CFK40_20595).
(3) Dihydrolipoylprotein => Enzyme N6-(dihydrolipoyl)lysine. Dihydrolipoylprotein + Lipoyl-carrier protein E2 <=> Glycine cleavage system H + Enzyme N6-(dihydrolipoyl)lysine (R12432, EC 2.3.1.204). Catalysed by lipoyl-[GcvH]:protein N-lipoyltransferase: CFK40_02915.

[Reaction sequence 14]
(1) L-Glutamate => L-Glutamyl-tRNA(Glu). tRNA(Glu) + L-Glutamate + ATP <=> L-Glutamyl-tRNA(Glu) + Diphosphate + AMP (R05578, EC 6.1.1.24). Catalysed by nondiscriminating glutamyl-tRNA synthetase: CFK40_01080.
(2) L-Glutamyl-tRNA(Glu) => (S)-4-Amino-5-oxopentanoate. Reaction R04109 (CFK40_08715), as in step 1 of reaction sequence 3.
(3) (S)-4-Amino-5-oxopentanoate => 5-Aminolevulinate. Reaction R02272 (hemL, CFK40_18585), as in step 2 of reaction sequence 3.
(4) 5-Aminolevulinate => Porphobilinogen. Reaction R00036 (CFK40_08735), as in step 3 of reaction sequence 3.
(5) Porphobilinogen => Hydroxymethylbilane. Reaction R00084 (CFK40_08725), as in step 4 of reaction sequence 3.
(6) Hydroxymethylbilane => Uroporphyrinogen III. Reaction R03165 (CFK40_08730, CFK40_18085), as in step 5 of reaction sequence 3.

This pathway is Biosynthesis of cofactors - Virgibacillus necropolis.
KEGG pathway vne01240
Class: Pathway map
